Pentose and glucuronate interconversions in an organism or community that the file does not name
Subsystem of SRR9275439.asm1 (Gibbons-Lab/2021_microbiome_course_data), a genome-scale metabolic model of an organism or community that the file does not name. It holds 3 reactions and 3 genes.
The model file names no subsystems; reactions are grouped by the subsystem or pathway that their identifiers have in BiGG, VMH, KEGG or MetaCyc, so a group may be only a fragment of its pathway.

1. Alpha-N-arabinofuranosidase (ABFA)
   Alpha-L-Arabinan (3 subunits) + 2 H2O => 3 L-Arabinose  (extracellular space)
   Genes: k141_87_66
   MetaNetX MNXR95166

2. Arabinose reductase (ARABR), EC 1.1.1.2, 1.1.1.21
   L-Arabinose + H+ + Nicotinamide adenine dinucleotide phosphate - reduced => L Arabinitol + Nicotinamide adenine dinucleotide phosphate  (cytosol)
   Genes: k141_35_146
   MetaNetX MNXR95911

3. D-ribulokinase (D-ribulose) (RBK_Dr), EC 2.7.1.16, 2.7.1.47
   ATP + D-Ribulose => ADP + H+ + D-Ribulose 5-phosphate  (cytosol)
   Genes: k141_66_33
   Rhea 17601, 17602; KEGG R01526; MetaNetX MNXR103432